One subsystem of 1134687.230 (emmamglass/ProbioticsAndWomensHealth), a genome-scale metabolic model of Klebsiella michiganensis: 50 reactions and 60 genes.
The model file names no subsystems; reactions are grouped by the subsystem or pathway that their identifiers have in BiGG, VMH, KEGG or MetaCyc, so a group may be only a fragment of its pathway.
Gene identifiers with a prefix, such as nbr:O3I_016765, appear to be sequence matches in KEGG and can belong to other species.

1. (S)-4-Amino-5-oxopentanoate 4,5-aminomutase, EC 5.4.3.8
   L-Glutamate1-semialdehyde <-> 5-Aminolevulinate  (cytosol)
   Genes: nbr:O3I_016765 or kom:HR38_10105

2. 5-Aminolevulinate hydro-lyase(adding 5-aminolevulinate and, EC 4.2.1.24
   2 5-Aminolevulinate -> Porphobilinogen + 2 H2O + H+  (cytosol)
   Genes: kom:HR38_11070

3. (4-[2-carboxyethyl]-3-[carboxymethyl]pyrrol-2-yl)methyltransferase (hydrolysing), EC 2.5.1.61, 4.3.1.8
   H2O + 4 Porphobilinogen -> 4 NH3 + Hydroxymethylbilane  (cytosol)
   Genes: koc:AB185_06125

4. Hydroxymethylbilane hydro-lyase(cyclizing), EC 4.2.1.75
   Hydroxymethylbilane <-> UroporphyrinogenIII + H2O  (cytosol)
   Genes: cai:Caci_6178 or psl:Psta_4644 or kox:KOX_07620

5. Uroporphyrinogen Methyltransferase, EC 2.1.1.107
   2 S-Adenosyl-L-methionine + UroporphyrinogenIII <-> 2 S-Adenosyl-homocysteine + H+ + Precorrin 2  (cytosol)
   Genes: psl:Psta_4644 or koc:AB185_12870 or kox:KOX_04575 or kox:KOX_07615

6. S-Adenosyl-L-Methionine:Cobalt-Precorrin-5B (C1)-Methyltransferase, EC 2.1.1.195
   Cobalt-precorrin 5B + S-Adenosyl-L-methionine <-> Cobalt-precorrin 6 + S-Adenosyl-homocysteine + H+  (cytosol)
   Genes: fpr:FP2_02770 or pth:PTH_0951 or fpra:CG447_11805 or kok:KONIH1_23855 or fpa:FPR_29210

7. Precorrin 5 <=> Precorrin 6X, EC 2.1.1.152
   Precorrin 5 + H2O + S-Adenosyl-L-methionine <-> Precorrin 6A + S-Adenosyl-homocysteine + Acetate + 2 H+  (cytosol)
   Genes: mbry:B1812_16085

8. S-Adenosyl-L-Methionine:1-Precorrin-6Y C5,15-Methyltransferase (C-12-Decarboxylating), EC 2.1.1.132
   Precorrin 6B + 2 S-Adenosyl-L-methionine <-> Precorrin 8 + CO2 + 2 S-Adenosyl-homocysteine + 2 H+  (cytosol)
   Genes: pmad:BAY61_06095

9. S-Adenosyl-L-methionine:precorrin-4 C20-methyltransferase, EC 2.1.1.130
   Precorrin 2 + S-Adenosyl-L-methionine <-> Precorrin 3A + S-Adenosyl-homocysteine + H+  (cytosol)
   Genes: koe:A225_4739

10. S-adenosyl-L-methionine:cobalt-factor-II C20-methyltransferase, EC 2.1.1.151
   S-Adenosyl-L-methionine + Cobalt-precorrin 2 <-> Cobalt-factor III + S-Adenosyl-homocysteine + H+  (cytosol)
   Genes: koe:A225_4739

11. S-adenosyl-L-methionine:precorrin-4 C11 methyltransferase, EC 2.1.1.133
   Precorrin 4 + S-Adenosyl-L-methionine <-> Precorrin 5 + S-Adenosyl-homocysteine + H+  (cytosol)
   Genes: kox:KOX_01400

12. Precorrin-4 C11-Methyltransferase, EC 2.1.1.133
   Cobalt-precorrin 4 + S-Adenosyl-L-methionine <-> S-Adenosyl-homocysteine + Cobalt-precorrin 5  (cytosol)
   Genes: kox:KOX_01400

13. S-Adenosyl-L-methionine:precorrin-3B C17-methyltransferase, EC 2.1.1.131
   Precorrin 3B + S-Adenosyl-L-methionine <-> Precorrin 4 + S-Adenosyl-homocysteine + 2 H+  (cytosol)
   Genes: kox:KOX_01390

14. precorrin-3B C17-methyltransferase, EC 2.1.1.131
   Cobalt-precorrin 3 + S-Adenosyl-L-methionine <-> Cobalt-precorrin 4 + S-Adenosyl-homocysteine + H+  (cytosol)
   Genes: kox:KOX_01390

15. Cobalt-Precorrin5A Hydrolase, EC 3.7.1.12
   Cobalt-precorrin 5 + H2O <-> H+ + Acetaldehyde + Cobalt-precorrin 5B  (cytosol)
   Genes: kox:KOX_01395

16. Precorrin 8X 11,12-methylmutase, EC 5.4.1.2, 5.4.99.61
   3 H+ + Precorrin 8 <-> Hydrogenobyrinate  (cytosol)
   Genes: kox:KOX_01420

17. rxn06887, EC 6.3.5.9
   Hydrogenobyrinate + 2 H2O + 2 ATP + 2 L-Glutamine <-> Hydrogenobyrinate diamide + 2 ADP + 2 Phosphate + 2 L-Glutamate + 2 H+  (cytosol)
   Genes: koc:AB185_12520

18. adenosylcobyric acid synthase (glutamine-hydrolysing), EC 6.3.5.10
   4 H2O + 4 ATP + 4 L-Glutamine + Adenosyl cobyrinate diamide <-> Adenosylcobyric acid + 4 ADP + 4 Phosphate + 4 L-Glutamate + 4 H+  (cytosol)
   Genes: koc:AB185_12600

19. Cobyrinate:L-Glutamine Amido-Ligase (Adp-Forming), EC 6.3.5.11
   Cobyrinate + 2 H2O + 2 ATP + 2 L-Glutamine <-> Cob(II)yrinate diamide + 2 ADP + 2 Phosphate + 2 L-Glutamate + 2 H+  (cytosol)
   Genes: koc:AB185_12520

20. Adenosylcobinamide-Phosphate Synthase, EC 6.3.1.10
   (R)-1-Aminopropan-2-yl phosphate + Adenosylcobyric acid + ATP <-> Adenosyl cobinamide phosphate + ADP + Phosphate + H+  (cytosol)
   Genes: cari:FNU76_15385 or koe:A225_4749 or thv:ADU37_CDS17790

21. rxn04413, EC 2.7.1.156
   GTP + Adenosyl cobinamide <-> GDP + H+ + Adenosyl cobinamide phosphate  (cytosol)
   Genes: kox:KOX_01345 or ear:CCG29212

22. Adenosyl cobinamide phosphate guanyltransferase, EC 2.7.7.62
   GTP + Adenosyl cobinamide phosphate <-> Adenosylcobinamide-GDP + PPi  (cytosol)
   Genes: kox:KOX_01345 or ear:CCG29212

23. Cobs, EC 2.7.8.26
   Adenosylcobinamide-GDP + alpha-Ribazole <-> H+ + GMP + Calomide  (cytosol)
   Genes: koe:A225_3824

24. Atp:Cob(I)Alamin Co-Beta-Adenosyltransferase, EC 2.5.1.17
   Cbl + ATP <-> Calomide + Triphosphate  (cytosol)
   Genes: tto:Thethe_02117 or koe:A225_4310 or kox:KOX_14635 or kox:KOX_18380

25. ATP:cobinamide Cobeta-adenosyltransferase, EC 2.5.1.17
   Cobinamide + ATP <-> Triphosphate + Adenosyl cobinamide  (cytosol)
   Genes: tto:Thethe_02117 or kox:KOX_14635 or kox:KOX_18380

26. ATP:cob(I)yrinic acid-a,c-diamide Cobeta-adenosyltransferase, EC 2.5.1.17
   Cob(I)yrinate diamide + ATP <-> Adenosyl cobyrinate diamide + Triphosphate  (cytosol)
   Genes: tto:Thethe_02117 or kox:KOX_14635 or kox:KOX_18380

27. adenosylcobyric acid:(R)-1-aminopropan-2-ol ligase (ADP-forming), EC 6.3.1.10
   1-Aminopropan-2-ol + ATP + Adenosylcobyric acid <-> ADP + Phosphate + H+ + Adenosyl cobinamide  (cytosol)
   Genes: cari:FNU76_15385 or koe:A225_4749 or thv:ADU37_CDS17790

28. Adenosyl cobinamide kinase, EC 2.7.1.156
   Adenosyl cobinamide + ATP <-> Adenosyl cobinamide phosphate + ADP + H+  (cytosol)
   Genes: kox:KOX_01345 or ear:CCG29212

29. precorrin-6Y:NADP+ oxidoreductase, EC 1.3.1.54
   NADP + Precorrin 6B <-> Precorrin 6A + NADPH + H+  (cytosol)
   Genes: koe:A225_4741

30. precorrin-6A reductase, EC 1.3.1.54
   NADPH + 2 H+ + Cobalt-precorrin 6 <-> Cobalt-precorrin 6B + NADP  (cytosol)
   Genes: koe:A225_4741

31. S-Adenosyl-L-methionine:uroporphyrin-III C-methyltransferase, EC 1.3.1.76
   NAD + Precorrin 2 <-> NADH + 2 H+ + Sirohydrochlorin  (cytosol)
   Genes: koc:AB185_12870 or kox:KOX_04575

32. Anaerobic Cobalt Chelatase, EC 4.99.1.3
   Co2+ + Sirohydrochlorin <-> Cobalt-precorrin 2 + 2 H+  (cytosol)
   Genes: kal:KALB_1452 or koc:AB185_12570

33. Sirohydrochlorin Ferrochelatase, EC 4.99.1.4
   Sirohydrochlorin + Fe2+ <-> Siroheme + 2 H+  (cytosol)
   Genes: koc:AB185_12870 or kox:KOX_04575

34. Uroporphyrinogen Iii Decarboxylase, EC 4.1.1.37
   4 H+ + UroporphyrinogenIII -> 4 CO2 + CoproporphyrinogenIII  (cytosol)
   Genes: kox:KOX_07980

35. Coproporphyrinogen-Iii:S-Adenosyl-L-Methionine Oxidoreductase(Decarboxylating), EC 1.3.98.3, 1.3.99.22
   CoproporphyrinogenIII + 2 S-Adenosyl-L-methionine <-> ProtoporphyrinogenIX + 2 CO2 + 2 L-Methionine + 2 5'-Deoxyadenosine  (cytosol)
   Genes: csr:Cspa_c34350 or slp:Slip_0773 or bhan:CGC63_04135 or kox:KOX_06875

36. Protoporphyrinogen Oxidase (Ppox), EC 1.3.3.4
   3 O2 + 2 ProtoporphyrinogenIX <-> 2 Protoporphyrin + 6 H2O  (cytosol)
   Genes: gog:C1280_02850

37. Magnesium-protoporphyrin IX chelatase, EC 6.6.1.1
   Mg + H2O + ATP + Protoporphyrin <-> Mg-protoporphyrin IX + ADP + Phosphate + 3 H+  (cytosol)
   Genes: sta:STHERM_c13550

38. FCLT, EC 4.99.1.1
   Protoporphyrin + Fe2+ <-> Heme + 2 H+  (cytosol)
   Genes: kox:KOX_13055

39. Heme O Biosynthesis, EC 2.5.1.-
   Heme + H2O + Farnesyldiphosphate <-> hemeO + PPi + H+  (cytosol)
   Genes: kox:KOX_12700

40. protoporphyrinogen IX:menaquinone oxidoreductase, EC 1.3.5.3
   ProtoporphyrinogenIX + 3 mql7 <-> Protoporphyrin + 3 Menaquinol  (cytosol)
   Genes: koc:AB185_05890

41. Coproporphyrinogen Iii Oxidase, EC 1.3.3.3
   O2 + 2 H+ + CoproporphyrinogenIII -> 2 H2O + 2 CO2 + ProtoporphyrinogenIX  (cytosol)
   Genes: koc:AB185_15155

42. Ferroxidase, Iron Ii:Oxygen Oxidoreductase, EC 1.16.3.1
   4 Fe2+ + O2 + 4 H+ <-> 4 fe3 + 2 H2O  (cytosol)
   Genes: kox:KOX_04395 or txi:TH3_14525 or bsol:FSW04_14200

43. CobT, EC 2.4.2.21
   Dimethylbenzimidazole + Nicotinate ribonucleotide <-> Niacin + alpha-Ribazole 5'-phosphate + H+  (cytosol)
   Genes: bpsa:BBU_1201 or koe:A225_4732 or bpl:BURPS1106A_1037

44. alpha-ribazole 5-phosphate phosphatase, EC 3.1.3.73
   H2O + alpha-Ribazole 5'-phosphate -> alpha-Ribazole + Phosphate  (cytosol)
   Genes: koc:AB185_27935 or caz:CARG_06955

45. threonine-phosphate synthase, EC 2.7.1.-, 2.7.1.177
   ATP + L-Threonine <-> ADP + H+ + L-Threonine phosphate  (cytosol)
   Genes: koc:AB185_12405

46. L-threonine-O-3-phosphate carboxy-lyase, EC 4.1.1.81
   L-Threonine phosphate + H+ -> CO2 + (R)-1-Aminopropan-2-yl phosphate  (cytosol)
   Genes: kox:KOX_01550

47. NADH:cob(III)alamine oxidoreductase, EC 1.16.1.3
   2 Vitamin B12r + 2 H2O + NAD + H+ <-> 2 Aquacobalamin + NADH  (cytosol)
   Genes: kox:KOX_07820

48. RXN-10642, EC 4.1.1.37
   UroporphyrinogenI + 4 H+ -> CoproporphyrinogenI + 4 CO2  (cytosol)
   Genes: kox:KOX_07980

49. precorrin-8X methylmutase, EC 5.4.1.2, 5.4.99.60
   Cobalt-precorrin 8 <-> H+ + Cobyrinate  (cytosol)
   Genes: kox:KOX_01420

50. Bilirubin:oxygen oxidoreductase, EC 1.3.3.5
   2 Bilirubin + O2 -> 2 Biliverdin + 2 H2O  (cytosol)
   Genes: pue:FV140_01735

Genes: cai:Caci_6178, psl:Psta_4644, kox:KOX_07620, nbr:O3I_016765, kom:HR38_10105, kox:KOX_12700, tto:Thethe_02117, kox:KOX_14635, kox:KOX_18380, koe:A225_4310, fpr:FP2_02770, pth:PTH_0951, fpra:CG447_11805, kok:KONIH1_23855, fpa:FPR_29210, cari:FNU76_15385, koe:A225_4749, thv:ADU37_CDS17790, kal:KALB_1452, koc:AB185_12570, kox:KOX_04395, txi:TH3_14525, bsol:FSW04_14200, bpsa:BBU_1201, koe:A225_4732, bpl:BURPS1106A_1037, mbry:B1812_16085, kox:KOX_01550, csr:Cspa_c34350, slp:Slip_0773, bhan:CGC63_04135, kox:KOX_06875, kom:HR38_11070, pmad:BAY61_06095, koe:A225_4739, koc:AB185_27935, caz:CARG_06955, koe:A225_3824, kox:KOX_01395, koc:AB185_12405, koc:AB185_15155, kox:KOX_01345, ear:CCG29212, koc:AB185_12870, kox:KOX_04575, kox:KOX_07615, kox:KOX_07820, koc:AB185_12600, gog:C1280_02850, sta:STHERM_c13550, koe:A225_4741, kox:KOX_01400, kox:KOX_07980, koc:AB185_12520, kox:KOX_01390, kox:KOX_01420, pue:FV140_01735, koc:AB185_06125, kox:KOX_13055, koc:AB185_05890

Subsystem: Porphyrin and chlorophyll metabolism